The Consensus Genome-Scale Metabolic Model of Yeast (hongzhonglu/digital_cell_course): Folate biosynthesis
Organism: Saccharomyces cerevisiae S288C
10 reactions and 8 genes.

1. 4-amino-4-deoxychorismate synthase, EC 2.6.1.85
   chorismate + L-glutamine → 4-amino-4-deoxychorismate + L-glutamate  (cytoplasm)
   Genes: ABZ1
   KEGG R01716; MetaNetX MNXR95440

2. 4-aminobenzoate synthase, EC 4.1.3.38
   4-amino-4-deoxychorismate → 4-aminobenzoate + H+ + pyruvate  (cytoplasm)
   Genes: ABZ2
   KEGG R05553; MetaNetX MNXR95436

3. dihydrofolate synthase, EC 6.3.2.12
   7,8-dihydropteroate + ATP + L-glutamate → ADP + dihydrofolic acid + H+ + phosphate  (cytoplasm)
   Genes: FOL3
   Evidence: PMID 11731153
   KEGG R02237; MetaNetX MNXR140043
   Note: MetaNetX ID curated (PR #220)

4. dihydrofolate reductase, EC 1.5.1.3
   dihydrofolic acid + H+ + NADPH → NADP(+) + THF  (cytoplasm)
   Genes: DFR1
   KEGG R00939; MetaNetX MNXR97401

5. dihydroneopterin aldolase, EC 2.5.1.15, 2.7.6.3, 4.1.2.25
   7,8-dihydroneopterin → 2-amino-6-(hydroxymethyl)-7,8-dihydropteridin-4-ol + glycolaldehyde  (mitochondrion)
   Genes: FOL1
   KEGG R03504; MetaNetX MNXR97415

6. dihydropteroate synthase, EC 2.5.1.15, 2.7.6.3, 4.1.2.25
   2-amino-6-(hydroxymethyl)-7,8-dihydropteridin-4-ol + 4-aminobenzoate → 7,8-dihydropteroate + H2O  (mitochondrion)
   Genes: FOL1
   KEGG R03066; MetaNetX MNXR140386
   Note: MetaNetX ID curated (PR #220)

7. GTP cyclohydrolase I, EC 3.5.4.16
   GTP + H2O → 7,8-dihydroneopterin 3'-triphosphate + formate + H+  (cytoplasm)
   Genes: FOL2
   KEGG R00424; MetaNetX MNXR100453

8. dihydroneopterin triphosphate pyrophosphatase
   7,8-dihydroneopterin 3'-triphosphate + H2O → 7,8-dihydroneopterin 3'-phosphate + diphosphate + H+  (cytoplasm)
   KEGG R04638; MetaNetX MNXR97680

9. dihydroneopterin monophosphate dephosphorylase, EC 3.6.-.-
   7,8-dihydroneopterin 3'-phosphate + H2O → 7,8-dihydroneopterin + phosphate  (cytoplasm)
   Genes: GET3
   KEGG R04621; MetaNetX MNXR126238
   Note: MetaNetX ID curated (PR #220)

10. 4a-hydroxytetrahydrobiopterin hydro-lyase, EC 4.2.1.96
   4a-Hydroxytetrahydrobiopterin ⇌ H2O + Dihydrobiopterin  (mitochondrion)
   Genes: MCO14
   KEGG R04734; MetaNetX MNXR143540
   Note: added after new annotation (PR #142) | MetaNetX ID curated (PR #220)